AGORA2 Escherichia coli 180600: Transport, periplasmatic (part 2 of 5)
Organism: Escherichia coli 180600
1165 reactions.

217. Desmethylalfentanil (AM14) diffusion extracellular to periplasm
   Desmethylalfentanil (AM14) [extracellular space] ⇌ Desmethylalfentanil (AM14) [periplasm]

218. beta-glucuronidase reaction product export AM1c (cyclosporine), periplasmatic
   AM1c (cyclosporine) [cytosol] → AM1c (cyclosporine) [periplasm]

219. AM1c (cyclosporine) diffusion extracellular to periplasm
   AM1c (cyclosporine) [extracellular space] ⇌ AM1c (cyclosporine) [periplasm]

220. AM1c-glucuronide (cyclosporine) diffusion extracellular to periplasm
   AM1c-glucuronide (cyclosporine) [extracellular space] ⇌ AM1c-glucuronide (cyclosporine) [periplasm]

221. Glucuronate transport in via proton symport AM1c-glucuronide (cyclosporine), periplasmatic
   AM1c-glucuronide (cyclosporine) [periplasm] + H+ [periplasm] → AM1c-glucuronide (cyclosporine) [cytosol] + H+ [cytosol]

222. N-(4-Hydroxyphenyl)Propanamide Glucuronide (AM5 Glucuronide) diffusion extracellular to periplasm
   N-(4-Hydroxyphenyl)Propanamide Glucuronide (AM5 Glucuronide) [extracellular space] ⇌ N-(4-Hydroxyphenyl)Propanamide Glucuronide (AM5 Glucuronide) [periplasm]

223. Glucuronate transport in via proton symport N-(4-Hydroxyphenyl)Propanamide Glucuronide (AM5 Glucuronide), periplasmatic
   N-(4-Hydroxyphenyl)Propanamide Glucuronide (AM5 Glucuronide) [periplasm] + H+ [periplasm] → N-(4-Hydroxyphenyl)Propanamide Glucuronide (AM5 Glucuronide) [cytosol] + H+ [cytosol]

224. beta-glucuronidase reaction product export N-(4-Hydroxyphenyl)Propanamide (AM5), periplasmatic
   N-(4-Hydroxyphenyl)Propanamide (AM5) [cytosol] → N-(4-Hydroxyphenyl)Propanamide (AM5) [periplasm]

225. N-(4-Hydroxyphenyl)Propanamide (AM5) diffusion extracellular to periplasm
   N-(4-Hydroxyphenyl)Propanamide (AM5) [extracellular space] ⇌ N-(4-Hydroxyphenyl)Propanamide (AM5) [periplasm]

226. Desmethylnoralfentanil Glucuronide (AM6 Glucuronide) diffusion extracellular to periplasm
   Desmethylnoralfentanil Glucuronide (AM6 Glucuronide) [extracellular space] ⇌ Desmethylnoralfentanil Glucuronide (AM6 Glucuronide) [periplasm]

227. Glucuronate transport in via proton symport Desmethylnoralfentanil Glucuronide (AM6 Glucuronide), periplasmatic
   Desmethylnoralfentanil Glucuronide (AM6 Glucuronide) [periplasm] + H+ [periplasm] → Desmethylnoralfentanil Glucuronide (AM6 Glucuronide) [cytosol] + H+ [cytosol]

228. beta-glucuronidase reaction product export Desmethylnoralfentanil (AM6), periplasmatic
   Desmethylnoralfentanil (AM6) [cytosol] → Desmethylnoralfentanil (AM6) [periplasm]

229. Desmethylnoralfentanil (AM6) diffusion extracellular to periplasm
   Desmethylnoralfentanil (AM6) [extracellular space] ⇌ Desmethylnoralfentanil (AM6) [periplasm]

230. Carboxylamiodarone Glucuronide (M19) diffusion extracellular to periplasm
   Carboxylamiodarone Glucuronide (M19) [extracellular space] ⇌ Carboxylamiodarone Glucuronide (M19) [periplasm]

231. Glucuronate transport in via proton symport Carboxylamiodarone Glucuronide (M19), periplasmatic
   Carboxylamiodarone Glucuronide (M19) [periplasm] + H+ [periplasm] → Carboxylamiodarone Glucuronide (M19) [cytosol] + H+ [cytosol]

232. beta-glucuronidase reaction product export Carboxylamiodarone (M12), periplasmatic
   Carboxylamiodarone (M12) [cytosol] → Carboxylamiodarone (M12) [periplasm]

233. Carboxylamiodarone (M12) diffusion extracellular to periplasm
   Carboxylamiodarone (M12) [extracellular space] ⇌ Carboxylamiodarone (M12) [periplasm]

234. Amiodarone Glucuronide (M16) diffusion extracellular to periplasm
   Amiodarone Glucuronide (M16) [extracellular space] ⇌ Amiodarone Glucuronide (M16) [periplasm]

235. Glucuronate transport in via proton symport Amiodarone Glucuronide (M16), periplasmatic
   Amiodarone Glucuronide (M16) [periplasm] + H+ [periplasm] → Amiodarone Glucuronide (M16) [cytosol] + H+ [cytosol]

236. beta-glucuronidase reaction product export Amiodarone, periplasmatic
   Amiodarone [cytosol] → Amiodarone [periplasm]

237. Amiodarone diffusion extracellular to periplasm
   Amiodarone [extracellular space] ⇌ Amiodarone [periplasm]

238. Amantadine M6 Glucuronide diffusion extracellular to periplasm
   Amantadine M6 Glucuronide [extracellular space] ⇌ Amantadine M6 Glucuronide [periplasm]

239. Glucuronate transport in via proton symport Amantadine M6 Glucuronide, periplasmatic
   Amantadine M6 Glucuronide [periplasm] + H+ [periplasm] → Amantadine M6 Glucuronide [cytosol] + H+ [cytosol]

240. beta-glucuronidase reaction product export Oxidation Product Of M3 M6, periplasmatic
   Oxidation Product Of M3 M6 [cytosol] → Oxidation Product Of M3 M6 [periplasm]

241. Oxidation Product Of M3 M6 diffusion extracellular to periplasm
   Oxidation Product Of M3 M6 [extracellular space] ⇌ Oxidation Product Of M3 M6 [periplasm]

242. 4-Aminobenzoylglycine Glucuronide diffusion extracellular to periplasm
   4-Aminobenzoylglycine Glucuronide [extracellular space] ⇌ 4-Aminobenzoylglycine Glucuronide [periplasm]

243. Glucuronate transport in via proton symport 4-Aminobenzoylglycine Glucuronide, periplasmatic
   4-Aminobenzoylglycine Glucuronide [periplasm] + H+ [periplasm] → 4-Aminobenzoylglycine Glucuronide [cytosol] + H+ [cytosol]

244. beta-glucuronidase reaction product export 4-Aminobenzoylglycine, periplasmatic
   4-Aminobenzoylglycine [cytosol] → 4-Aminobenzoylglycine [periplasm]

245. 4-Aminobenzoylglycine diffusion extracellular to periplasm
   4-Aminobenzoylglycine [extracellular space] ⇌ 4-Aminobenzoylglycine [periplasm]

246. 7-Amino Nitrozepam diffusion extracellular to periplasm
   7-Amino Nitrozepam [extracellular space] ⇌ 7-Amino Nitrozepam [periplasm]

247. L-arabinose diffusion extracellular to periplasm
   L-arabinose [extracellular space] ⇌ L-arabinose [periplasm]

248. L-arabinose transport via ABC system, periplasmatic, EC 3.6.3.17
   L-arabinose [periplasm] + ATP [cytosol] + H2O [cytosol] → ADP [cytosol] + L-arabinose [cytosol] + H+ [cytosol] + phosphate [cytosol]

249. L-arabinose transport via proton symport, periplasmatic
   L-arabinose [periplasm] + H+ [periplasm] ⇌ L-arabinose [cytosol] + H+ [cytosol]

250. Arbutin diffusion extracellular to periplasm
   Arbutin [extracellular space] ⇌ Arbutin [periplasm]

251. arbutin transport via PEP:Pyr PTS, periplasmatic
   Arbutin [periplasm] + Phosphoenolpyruvate [cytosol] → Arbutin 6-phosphate [cytosol] + Pyruvate [cytosol]

252. L-arginine diffusion extracellular to periplasm
   L-arginine [extracellular space] ⇌ L-arginine [periplasm]

253. Y+Lat2 Utilized Transport, periplasmatic
   L-arginine [periplasm] + Ornithine [cytosol] ⇌ L-arginine [cytosol] + Ornithine [periplasm]

254. ornithine transport via ABC system, periplasmatic, EC 3.6.3.21
   ATP [cytosol] + H2O [cytosol] + Ornithine [periplasm] → ADP [cytosol] + H+ [cytosol] + Ornithine [cytosol] + phosphate [cytosol]

255. putrescine/ornithine antiporter, periplasmatic
   Ornithine [cytosol] + Putrescine [periplasm] ⇌ Ornithine [periplasm] + Putrescine [cytosol]

256. Ornithine diffusion extracellular to periplasm
   Ornithine [extracellular space] ⇌ Ornithine [periplasm]

257. putrescine excretion (cytosol to extracellular), periplasmatic
   Putrescine [cytosol] → Putrescine [periplasm]

258. Putrescine-ABC transport, periplasmatic, EC 3.6.3.31
   ATP [cytosol] + H2O [cytosol] + Putrescine [periplasm] → ADP [cytosol] + H+ [cytosol] + phosphate [cytosol] + Putrescine [cytosol]

259. putrescine transport in via proton symport, periplasmatic
   H+ [periplasm] + Putrescine [periplasm] → H+ [cytosol] + Putrescine [cytosol]

260. Putrescine diffusion extracellular to periplasm
   Putrescine [extracellular space] ⇌ Putrescine [periplasm]

261. L-asparagine diffusion extracellular to periplasm
   L-asparagine [extracellular space] ⇌ L-asparagine [periplasm]

262. L-asparagine reversible transport via proton symport, periplasmatic
   L-asparagine [periplasm] + H+ [periplasm] ⇌ L-asparagine [cytosol] + H+ [cytosol]

263. arsenite diffusion extracellular to periplasm
   arsenite [extracellular space] ⇌ arsenite [periplasm]

264. arsenite transport via diffusion, periplasmatic
   arsenite [periplasm] ⇌ arsenite [cytosol]

265. arsenate diffusion extracellular to periplasm
   arsenate [extracellular space] ⇌ arsenate [periplasm]

266. Arsenate transport via permease, periplasmatic
   arsenate [periplasm] ⇌ arsenate [cytosol]

267. L-aspartate diffusion extracellular to periplasm
   L-aspartate [extracellular space] ⇌ L-aspartate [periplasm]

268. L-aspartate transport via ABC system, periplasmatic, EC 3.6.3.21
   L-aspartate [periplasm] + ATP [cytosol] + H2O [cytosol] → ADP [cytosol] + L-aspartate [cytosol] + H+ [cytosol] + phosphate [cytosol]

269. Aspartate transport via proton symport (2 H) irreversible, periplasmatic
   L-aspartate [periplasm] + 2 H+ [periplasm] → L-aspartate [cytosol] + 2 H+ [cytosol]

270. L-asparate transport via proton symport (3 H), periplasmatic
   L-aspartate [periplasm] + 3 H+ [periplasm] → L-aspartate [cytosol] + 3 H+ [cytosol]

271. beta-glucuronidase reaction product export atorvastatin-acid, periplasmatic
   atorvastatin-acid [cytosol] → atorvastatin-acid [periplasm]

272. atorvastatin-acid diffusion extracellular to periplasm
   atorvastatin-acid [extracellular space] ⇌ atorvastatin-acid [periplasm]

273. atorvastatin-acyl-glucuronide / G2 diffusion extracellular to periplasm
   atorvastatin-acyl-glucuronide / G2 [extracellular space] ⇌ atorvastatin-acyl-glucuronide / G2 [periplasm]

274. Glucuronate transport in via proton symport atorvastatin-acyl-glucuronide / G2, periplasmatic
   atorvastatin-acyl-glucuronide / G2 [periplasm] + H+ [periplasm] → atorvastatin-acyl-glucuronide / G2 [cytosol] + H+ [cytosol]

275. atorvastatin-ether-glucuronide -G1 diffusion extracellular to periplasm
   atorvastatin-ether-glucuronide -G1 [extracellular space] ⇌ atorvastatin-ether-glucuronide -G1 [periplasm]

276. Glucuronate transport in via proton symport atorvastatin-ether-glucuronide -G1, periplasmatic
   atorvastatin-ether-glucuronide -G1 [periplasm] + H+ [periplasm] → atorvastatin-ether-glucuronide -G1 [cytosol] + H+ [cytosol]

277. atorvastatin-lactone-ether-glucuronide / G3 diffusion extracellular to periplasm
   atorvastatin-lactone-ether-glucuronide / G3 [extracellular space] ⇌ atorvastatin-lactone-ether-glucuronide / G3 [periplasm]

278. Glucuronate transport in via proton symport atorvastatin-lactone-ether-glucuronide / G3, periplasmatic
   atorvastatin-lactone-ether-glucuronide / G3 [periplasm] + H+ [periplasm] → atorvastatin-lactone-ether-glucuronide / G3 [cytosol] + H+ [cytosol]

279. beta-glucuronidase reaction product export atorvastatin-lactone, periplasmatic
   atorvastatin-lactone [cytosol] → atorvastatin-lactone [periplasm]

280. atorvastatin-lactone diffusion extracellular to periplasm
   atorvastatin-lactone [extracellular space] ⇌ atorvastatin-lactone [periplasm]

281. Bis-(P-Hydroxy-Phenyl)-Pyridyl-2-Methane Glucuronide diffusion extracellular to periplasm
   Bis-(P-Hydroxy-Phenyl)-Pyridyl-2-Methane Glucuronide [extracellular space] ⇌ Bis-(P-Hydroxy-Phenyl)-Pyridyl-2-Methane Glucuronide [periplasm]

282. Glucuronate transport in via proton symport Bis-(P-Hydroxy-Phenyl)-Pyridyl-2-Methane Glucuronide, periplasmatic
   Bis-(P-Hydroxy-Phenyl)-Pyridyl-2-Methane Glucuronide [periplasm] + H+ [periplasm] → Bis-(P-Hydroxy-Phenyl)-Pyridyl-2-Methane Glucuronide [cytosol] + H+ [cytosol]

283. beta-glucuronidase reaction product export (Bis-(P-Hydroxyphenyl)-Pyridyl-2-Methane, periplasmatic
   (Bis-(P-Hydroxyphenyl)-Pyridyl-2-Methane [cytosol] → (Bis-(P-Hydroxyphenyl)-Pyridyl-2-Methane [periplasm]

284. (Bis-(P-Hydroxyphenyl)-Pyridyl-2-Methane diffusion extracellular to periplasm
   (Bis-(P-Hydroxyphenyl)-Pyridyl-2-Methane [extracellular space] ⇌ (Bis-(P-Hydroxyphenyl)-Pyridyl-2-Methane [periplasm]

285. beta-glucuronidase reaction product export BILR 355, periplasmatic
   BILR 355 [cytosol] → BILR 355 [periplasm]

286. BILR 355 diffusion extracellular to periplasm
   BILR 355 [extracellular space] ⇌ BILR 355 [periplasm]

287. BILR M10 diffusion extracellular to periplasm
   BILR M10 [extracellular space] ⇌ BILR M10 [periplasm]

288. Glucuronate transport in via proton symport BILR M10, periplasmatic
   BILR M10 [periplasm] + H+ [periplasm] → BILR M10 [cytosol] + H+ [cytosol]

289. BILR M12 diffusion extracellular to periplasm
   BILR M12 [extracellular space] ⇌ BILR M12 [periplasm]

290. Glucuronate transport in via proton symport BILR M12, periplasmatic
   BILR M12 [periplasm] + H+ [periplasm] → BILR M12 [cytosol] + H+ [cytosol]

291. beta-glucuronidase reaction product export BILR M14, periplasmatic
   BILR M14 [cytosol] → BILR M14 [periplasm]

292. BILR M14 diffusion extracellular to periplasm
   BILR M14 [extracellular space] ⇌ BILR M14 [periplasm]

293. BILR M15 diffusion extracellular to periplasm
   BILR M15 [extracellular space] ⇌ BILR M15 [periplasm]

294. Glucuronate transport in via proton symport BILR M15, periplasmatic
   BILR M15 [periplasm] + H+ [periplasm] → BILR M15 [cytosol] + H+ [cytosol]

295. BILR M16 diffusion extracellular to periplasm
   BILR M16 [extracellular space] ⇌ BILR M16 [periplasm]

296. Glucuronate transport in via proton symport BILR M16, periplasmatic
   BILR M16 [periplasm] + H+ [periplasm] → BILR M16 [cytosol] + H+ [cytosol]

297. beta-glucuronidase reaction product export BILR M7, periplasmatic
   BILR M7 [cytosol] → BILR M7 [periplasm]

298. BILR M7 diffusion extracellular to periplasm
   BILR M7 [extracellular space] ⇌ BILR M7 [periplasm]

299. Bosentan Glucuronide diffusion extracellular to periplasm
   Bosentan Glucuronide [extracellular space] ⇌ Bosentan Glucuronide [periplasm]

300. Glucuronate transport in via proton symport Bosentan Glucuronide, periplasmatic
   Bosentan Glucuronide [periplasm] + H+ [periplasm] → Bosentan Glucuronide [cytosol] + H+ [cytosol]

301. beta-glucuronidase reaction product export Bosentan, periplasmatic
   Bosentan [cytosol] → Bosentan [periplasm]

302. Bosentan diffusion extracellular to periplasm
   Bosentan [extracellular space] ⇌ Bosentan [periplasm]

303. Biotin diffusion extracellular to periplasm
   Biotin [extracellular space] ⇌ Biotin [periplasm]

304. Biotin uptake via permease (reversible), periplasmatic
   Biotin [periplasm] ⇌ Biotin [cytosol]

305. butanesulfonate diffusion extracellular to periplasm
   butanesulfonate [extracellular space] ⇌ butanesulfonate [periplasm]

306. butanesulfonate transport via ABC system, periplasmatic
   ATP [cytosol] + butanesulfonate [periplasm] + H2O [cytosol] → ADP [cytosol] + butanesulfonate [cytosol] + H+ [cytosol] + phosphate [cytosol]

307. butyrate diffusion extracellular to periplasm
   Butyrate [extracellular space] ⇌ Butyrate [periplasm]

308. Butyrate Transport via Proton Symport, Reversible, periplasmatic
   Butyrate [periplasm] + H+ [periplasm] ⇌ Butyrate [cytosol] + H+ [cytosol]

309. Benzamide transport via proton symport, periplasm
   Benzamide [periplasm] + H+ [periplasm] ⇌ Benzamide [cytosol] + H+ [cytosol]

310. Benzoic Acid Glucuronide diffusion extracellular to periplasm
   Benzoic Acid Glucuronide [extracellular space] ⇌ Benzoic Acid Glucuronide [periplasm]

311. Glucuronate transport in via proton symport Benzoic Acid Glucuronide, periplasmatic
   Benzoic Acid Glucuronide [periplasm] + H+ [periplasm] → Benzoic Acid Glucuronide [cytosol] + H+ [cytosol]

312. beta-glucuronidase reaction product export Benzoate, periplasmatic
   benzoate [cytosol] → benzoate [periplasm]

313. benzoate diffusion extracellular to periplasm
   benzoate [extracellular space] ⇌ benzoate [periplasm]

314. chenodeoxycholate diffusion extracellular to periplasm
   chenodeoxycholate [extracellular space] ⇌ chenodeoxycholate [periplasm]

315. Bile acid transport, chenodeoxycholate, periplasmatic
   chenodeoxycholate [periplasm] + H+ [periplasm] ⇌ chenodeoxycholate [cytosol] + H+ [cytosol]

316. calcium(2+) diffusion extracellular to periplasm, EC 3.6.3.8
   calcium(2+) [extracellular space] ⇌ calcium(2+) [periplasm]

317. Calcium transport via proton antiport, irreversible, periplasmatic
   calcium(2+) [periplasm] + H+ [cytosol] → calcium(2+) [cytosol] + H+ [periplasm]

318. S-carboxy ibuprofen glucuronide diffusion extracellular to periplasm
   S-carboxy ibuprofen glucuronide [extracellular space] ⇌ S-carboxy ibuprofen glucuronide [periplasm]

319. Glucuronate transport in via proton symport (in),S-carboxy ibuprofen glucuronide, periplasmatic
   S-carboxy ibuprofen glucuronide [periplasm] + H+ [periplasm] → S-carboxy ibuprofen glucuronide [cytosol] + H+ [cytosol]

320. beta-glucuronidase reaction product export,S-carboxy ibuprofen, periplasmatic
   S-carboxy ibuprofen [cytosol] → S-carboxy ibuprofen [periplasm]

321. S-carboxy ibuprofen diffusion extracellular to periplasm
   S-carboxy ibuprofen [extracellular space] ⇌ S-carboxy ibuprofen [periplasm]

322. Cob(I)alamin diffusion extracellular to periplasm
   Cob(I)alamin [extracellular space] ⇌ Cob(I)alamin [periplasm]

323. Cob(1)alamin transport via ABC system, periplasmatic, EC 3.6.3.33
   ATP [cytosol] + Cob(I)alamin [periplasm] + H2O [cytosol] → ADP [cytosol] + Cob(I)alamin [cytosol] + H+ [cytosol] + phosphate [cytosol]

324. Cobalamin secretion, periplasmatic
   Cob(I)alamin [cytosol] → Cob(I)alamin [periplasm]

325. Cob(II)alamin diffusion extracellular to periplasm
   Cob(II)alamin [extracellular space] ⇌ Cob(II)alamin [periplasm]

326. Cob(II)alamin transport via ABC system, periplasmatic
   ATP [cytosol] + Cob(II)alamin [periplasm] + H2O [cytosol] → ADP [cytosol] + Cob(II)alamin [cytosol] + H+ [cytosol] + phosphate [cytosol]

327. Carbamazepine Glucuronide diffusion extracellular to periplasm
   Carbamazepine Glucuronide [extracellular space] ⇌ Carbamazepine Glucuronide [periplasm]

328. Glucuronate transport in via proton symport Carbamazepine Glucuronide, periplasmatic
   Carbamazepine Glucuronide [periplasm] + H+ [periplasm] → Carbamazepine Glucuronide [cytosol] + H+ [cytosol]

329. beta-glucuronidase reaction product export Carbamazepine, periplasmatic
   Carbamazepine [cytosol] → Carbamazepine [periplasm]

330. Carbamazepine diffusion extracellular to periplasm
   Carbamazepine [extracellular space] ⇌ Carbamazepine [periplasm]

331. cadmium transport out via ABC system, periplasmatic
   ATP [cytosol] + Cadmium [cytosol] + H2O [cytosol] → ADP [cytosol] + Cadmium [periplasm] + H+ [cytosol] + phosphate [cytosol]

332. Cadmium diffusion extracellular to periplasm
   Cadmium [extracellular space] ⇌ Cadmium [periplasm]

333. CD6168 Glucuronide diffusion extracellular to periplasm
   CD6168 Glucuronide [extracellular space] ⇌ CD6168 Glucuronide [periplasm]

334. Glucuronate transport in via proton symport CD6168 Glucuronide, periplasmatic
   CD6168 Glucuronide [periplasm] + H+ [periplasm] → CD6168 Glucuronide [cytosol] + H+ [cytosol]

335. beta-glucuronidase reaction product export CD6168, periplasmatic
   CD6168 [cytosol] → CD6168 [periplasm]

336. CD6168 diffusion extracellular to periplasm
   CD6168 [extracellular space] ⇌ CD6168 [periplasm]

337. cellobiose diffusion extracellular to periplasm
   cellobiose [extracellular space] ⇌ cellobiose [periplasm]

338. cellobiose transport via PEPPyr PTS, periplasmatic
   cellobiose [periplasm] + Phosphoenolpyruvate [cytosol] → 6-Phospho-beta-D-glucosyl-(1,4)-D-glucose [cytosol] + Pyruvate [cytosol]

339. L-cysteinylglycine diffusion extracellular to periplasm
   L-cysteinylglycine [extracellular space] ⇌ L-cysteinylglycine [periplasm]

340. L-cysteinylglycine transport via ABC system, periplasmatic
   ATP [cytosol] + L-cysteinylglycine [periplasm] + H2O [cytosol] → ADP [cytosol] + L-cysteinylglycine [cytosol] + H+ [cytosol] + phosphate [cytosol]

341. Chloramphenicol 3-Glucuronide diffusion extracellular to periplasm
   Chloramphenicol 3-Glucuronide [extracellular space] ⇌ Chloramphenicol 3-Glucuronide [periplasm]

342. Glucuronate transport in via proton symport Chloramphenicol 3-Glucuronide, periplasmatic
   Chloramphenicol 3-Glucuronide [periplasm] + H+ [periplasm] → Chloramphenicol 3-Glucuronide [cytosol] + H+ [cytosol]

343. beta-glucuronidase reaction product export Chloramphenicol, periplasmatic
   Chloramphenicol [cytosol] → Chloramphenicol [periplasm]

344. Chloramphenicol diffusion extracellular to periplasm
   Chloramphenicol [extracellular space] ⇌ Chloramphenicol [periplasm]

345. Cholate diffusion extracellular to periplasm
   Cholate [extracellular space] ⇌ Cholate [periplasm]

346. Bile acid transport, cholate, periplasmatic
   Cholate [periplasm] + H+ [periplasm] ⇌ Cholate [cytosol] + H+ [cytosol]

347. Choline diffusion extracellular to periplasm
   Choline [extracellular space] ⇌ Choline [periplasm]

348. choline transport via proton symport, reversible, periplasmatic
   Choline [periplasm] + H+ [periplasm] ⇌ Choline [cytosol] + H+ [cytosol]

349. Citrate diffusion extracellular to periplasm
   Citrate [extracellular space] ⇌ Citrate [periplasm]

350. Citrate transport via succinate antiport, periplasmatic
   Citrate [periplasm] + Succinate [cytosol] ⇌ Citrate [cytosol] + Succinate [periplasm]

351. succinate transport via proton symport (2 H), periplasmatic
   2 H+ [periplasm] + Succinate [periplasm] → 2 H+ [cytosol] + Succinate [cytosol]

352. Succinate transport via diffusion, periplasmatic
   Succinate [cytosol] ⇌ Succinate [periplasm]

353. Succintate transport via proton symport (3 H), periplasmatic
   3 H+ [periplasm] + Succinate [periplasm] → 3 H+ [cytosol] + Succinate [cytosol]

354. Succinate diffusion extracellular to periplasm
   Succinate [extracellular space] ⇌ Succinate [periplasm]

355. Carboxycelecoxib Glucuronide diffusion extracellular to periplasm
   Carboxycelecoxib Glucuronide [extracellular space] ⇌ Carboxycelecoxib Glucuronide [periplasm]

356. Glucuronate transport in via proton symport Carboxycelecoxib Glucuronide, periplasmatic
   Carboxycelecoxib Glucuronide [periplasm] + H+ [periplasm] → Carboxycelecoxib Glucuronide [cytosol] + H+ [cytosol]

357. beta-glucuronidase reaction product export Carboxycelecoxib, periplasmatic
   Carboxycelecoxib [cytosol] → Carboxycelecoxib [periplasm]

358. Carboxycelecoxib diffusion extracellular to periplasm
   Carboxycelecoxib [extracellular space] ⇌ Carboxycelecoxib [periplasm]

359. Celecoxib Glucuronide diffusion extracellular to periplasm
   Celecoxib Glucuronide [extracellular space] ⇌ Celecoxib Glucuronide [periplasm]

360. Glucuronate transport in via proton symport Celecoxib Glucuronide, periplasmatic
   Celecoxib Glucuronide [periplasm] + H+ [periplasm] → Celecoxib Glucuronide [cytosol] + H+ [cytosol]

361. beta-glucuronidase reaction product export Celecoxib, periplasmatic
   Celecoxib [cytosol] → Celecoxib [periplasm]

362. Celecoxib diffusion extracellular to periplasm
   Celecoxib [extracellular space] ⇌ Celecoxib [periplasm]

363. beta-glucuronidase reaction product export Clopidogrel Carboxylic Acid, periplasmatic
   Clopidogrel Carboxylic Acid [cytosol] → Clopidogrel Carboxylic Acid [periplasm]

364. Clopidogrel Carboxylic Acid diffusion extracellular to periplasm
   Clopidogrel Carboxylic Acid [extracellular space] ⇌ Clopidogrel Carboxylic Acid [periplasm]

365. Clopidogrel Acyl-Beta-D-Glucuronide diffusion extracellular to periplasm
   Clopidogrel Acyl-Beta-D-Glucuronide [extracellular space] ⇌ Clopidogrel Acyl-Beta-D-Glucuronide [periplasm]

366. Glucuronate transport in via proton symport Clopidogrel Acyl-Beta-D-Glucuronide, periplasmatic
   Clopidogrel Acyl-Beta-D-Glucuronide [periplasm] + H+ [periplasm] → Clopidogrel Acyl-Beta-D-Glucuronide [cytosol] + H+ [cytosol]

367. Chloride diffusion extracellular to periplasm
   Chloride [extracellular space] ⇌ Chloride [periplasm]

368. Major Facilitator(MFS) TCDB:2.A.1.14.6, periplasmatic
   Chloride [periplasm] ⇌ Chloride [cytosol]

369. carbon dioxide diffusion extracellular to periplasm
   CO2 [extracellular space] ⇌ CO2 [periplasm]

370. CO2 Transporter via Diffusion, periplasmatic
   CO2 [periplasm] ⇌ CO2 [cytosol]

371. Co2+ diffusion extracellular to periplasm
   Co2+ [extracellular space] ⇌ Co2+ [periplasm]

372. cobalt transport in/out via permease (no H+), periplasmatic
   Co2+ [cytosol] ⇌ Co2+ [periplasm]

373. L-Carnitine diffusion extracellular to periplasm
   L-Carnitine [extracellular space] ⇌ L-Carnitine [periplasm]

374. Carnitine/butyrobetaine antiporter, periplasmatic
   L-Carnitine [periplasm] + gamma-butyrobetaine [cytosol] ⇌ L-Carnitine [cytosol] + gamma-butyrobetaine [periplasm]

375. gamma-butyrobetaine diffusion extracellular to periplasm
   gamma-butyrobetaine [extracellular space] ⇌ gamma-butyrobetaine [periplasm]

376. beta-glucuronidase reaction product export cerivastatin-M1, periplasmatic
   cerivastatin-M1 [cytosol] → cerivastatin-M1 [periplasm]

377. cerivastatin-M1 diffusion extracellular to periplasm
   cerivastatin-M1 [extracellular space] ⇌ cerivastatin-M1 [periplasm]

378. beta-glucuronidase reaction product export cerivastatin-M23, periplasmatic
   cerivastatin-M23 [cytosol] → cerivastatin-M23 [periplasm]

379. cerivastatin-M23 diffusion extracellular to periplasm
   cerivastatin-M23 [extracellular space] ⇌ cerivastatin-M23 [periplasm]

380. cytosine diffusion extracellular to periplasm
   cytosine [extracellular space] ⇌ cytosine [periplasm]

381. cytosine transport in via proton symport, periplasmatic
   cytosine [periplasm] + H+ [periplasm] → cytosine [cytosol] + H+ [cytosol]

382. crotonobetaine diffusion extracellular to periplasm
   crotonobetaine [extracellular space] ⇌ crotonobetaine [periplasm]

383. Crotonobetaine transport, periplasmatic
   crotonobetaine [cytosol] → crotonobetaine [periplasm]

384. Cu2+ diffusion extracellular to periplasm
   Cu2+ [extracellular space] ⇌ Cu2+ [periplasm]

385. Copper transport via ABC system, periplasmatic
   ATP [cytosol] + Cu2+ [periplasm] + H2O [cytosol] → ADP [cytosol] + Cu2+ [cytosol] + H+ [cytosol] + phosphate [cytosol]

386. Copper export via ATPase, periplasmatic
   ATP [cytosol] + Cu2+ [cytosol] + H2O [cytosol] → ADP [cytosol] + Cu2+ [periplasm] + H+ [cytosol] + phosphate [cytosol]

387. cerivastatin-M1-glucuronide diffusion extracellular to periplasm
   cerivastatin-M1-glucuronide [extracellular space] ⇌ cerivastatin-M1-glucuronide [periplasm]

388. Glucuronate transport in via proton symport cerivastatin-M1-glucuronide, periplasmatic
   cerivastatin-M1-glucuronide [periplasm] + H+ [periplasm] → cerivastatin-M1-glucuronide [cytosol] + H+ [cytosol]

389. cerivastatin-M23-glucuronide diffusion extracellular to periplasm
   cerivastatin-M23-glucuronide [extracellular space] ⇌ cerivastatin-M23-glucuronide [periplasm]

390. Glucuronate transport in via proton symport cerivastatin-M23-glucuronide, periplasmatic
   cerivastatin-M23-glucuronide [periplasm] + H+ [periplasm] → cerivastatin-M23-glucuronide [cytosol] + H+ [cytosol]

391. Cyanate diffusion extracellular to periplasm
   Cyanate [extracellular space] ⇌ Cyanate [periplasm]

392. Cyanate transport via proton symport, periplasmatic
   Cyanate [periplasm] + H+ [periplasm] → Cyanate [cytosol] + H+ [cytosol]

393. Cytidine diffusion extracellular to periplasm
   Cytidine [extracellular space] ⇌ Cytidine [periplasm]

394. cytidine transport in via proton symport, periplasmatic
   Cytidine [periplasm] + H+ [periplasm] → Cytidine [cytosol] + H+ [cytosol]

395. Cytidine Transport in via Sodium Symport, periplasmatic
   Cytidine [periplasm] + Sodium [periplasm] → Cytidine [cytosol] + Sodium [cytosol]

396. Clonazepam diffusion extracellular to periplasm
   Clonazepam [extracellular space] ⇌ Clonazepam [periplasm]

397. Deaminated Amiodarone Glucuronide (M14) diffusion extracellular to periplasm
   Deaminated Amiodarone Glucuronide (M14) [extracellular space] ⇌ Deaminated Amiodarone Glucuronide (M14) [periplasm]

398. Glucuronate transport in via proton symport Deaminated Amiodarone Glucuronide (M14), periplasmatic
   Deaminated Amiodarone Glucuronide (M14) [periplasm] + H+ [periplasm] → Deaminated Amiodarone Glucuronide (M14) [cytosol] + H+ [cytosol]

399. beta-glucuronidase reaction product export Deaminated Amiodarone (M5), periplasmatic
   Deaminated Amiodarone (M5) [cytosol] → Deaminated Amiodarone (M5) [periplasm]

400. Deaminated Amiodarone (M5) diffusion extracellular to periplasm
   Deaminated Amiodarone (M5) [extracellular space] ⇌ Deaminated Amiodarone (M5) [periplasm]

401. 2-deoxyadenosine diffusion extracellular to periplasm
   2-deoxyadenosine [extracellular space] ⇌ 2-deoxyadenosine [periplasm]

402. deoxyadenosine transport in via proton symport reversible, periplasmatic
   2-deoxyadenosine [periplasm] + H+ [periplasm] ⇌ 2-deoxyadenosine [cytosol] + H+ [cytosol]

403. Diclofenac Acyl Glucuronide diffusion extracellular to periplasm
   Diclofenac Acyl Glucuronide [extracellular space] ⇌ Diclofenac Acyl Glucuronide [periplasm]

404. Glucuronate transport in via proton symport Diclofenac Acyl Glucuronide, periplasmatic
   Diclofenac Acyl Glucuronide [periplasm] + H+ [periplasm] → Diclofenac Acyl Glucuronide [cytosol] + H+ [cytosol]

405. beta-glucuronidase reaction product export Diclofenac, periplasmatic
   Diclofenac [cytosol] → Diclofenac [periplasm]

406. Diclofenac diffusion extracellular to periplasm
   Diclofenac [extracellular space] ⇌ Diclofenac [periplasm]

407. deoxycholic acid diffusion extracellular to periplasm
   deoxycholic acid [extracellular space] ⇌ deoxycholic acid [periplasm]

408. Deoxycytidine diffusion extracellular to periplasm
   Deoxycytidine [extracellular space] ⇌ Deoxycytidine [periplasm]

409. deoxycytidine transport in via proton symport reversible, periplasmatic
   Deoxycytidine [periplasm] + H+ [periplasm] ⇌ Deoxycytidine [cytosol] + H+ [cytosol]

410. Di-N-Desethylamiodarone Glucuronide Conjugate (DDEA_Glc)  diffusion extracellular to periplasm
   Di-N-Desethylamiodarone Glucuronide Conjugate (DDEA_Glc) [extracellular space] ⇌ Di-N-Desethylamiodarone Glucuronide Conjugate (DDEA_Glc) [periplasm]

411. Glucuronate transport in via proton symport Di-N-Desethylamiodarone Glucuronide Conjugate (DDEA_Glc), periplasmatic
   Di-N-Desethylamiodarone Glucuronide Conjugate (DDEA_Glc) [periplasm] + H+ [periplasm] → Di-N-Desethylamiodarone Glucuronide Conjugate (DDEA_Glc) [cytosol] + H+ [cytosol]

412. beta-glucuronidase reaction product export Di-N-Desethylamiodarone (DDEA), periplasmatic
   Di-N-Desethylamiodarone (DDEA) [cytosol] → Di-N-Desethylamiodarone (DDEA) [periplasm]

413. Di-N-Desethylamiodarone (DDEA)  diffusion extracellular to periplasm
   Di-N-Desethylamiodarone (DDEA) [extracellular space] ⇌ Di-N-Desethylamiodarone (DDEA) [periplasm]

414. Desmethylastemozole Glucuronide diffusion extracellular to periplasm
   Desmethylastemozole Glucuronide [extracellular space] ⇌ Desmethylastemozole Glucuronide [periplasm]

415. Glucuronate transport in via proton symport Desmethylastemozole Glucuronide, periplasmatic
   Desmethylastemozole Glucuronide [periplasm] + H+ [periplasm] → Desmethylastemozole Glucuronide [cytosol] + H+ [cytosol]

416. beta-glucuronidase reaction product export Desmethylastemizole, periplasmatic
   Desmethylastemizole [cytosol] → Desmethylastemizole [periplasm]

417. Desmethylastemizole diffusion extracellular to periplasm
   Desmethylastemizole [extracellular space] ⇌ Desmethylastemizole [periplasm]

418. Gemcitabine diffusion extracellular to periplasm
   Gemcitabine [extracellular space] ⇌ Gemcitabine [periplasm]

419. Cytidine Deaminase (Gemcitabine), periplasmatic
   Gemcitabine + H2O + H+ → 2,2-Difluorodeoxyuridine + Ammonium  (periplasm)

420. 2,2-Difluorodeoxyuridine diffusion extracellular to periplasm
   2,2-Difluorodeoxyuridine [extracellular space] ⇌ 2,2-Difluorodeoxyuridine [periplasm]

421. glycochenodeoxycholate diffusion extracellular to periplasm
   glycochenodeoxycholate [extracellular space] ⇌ glycochenodeoxycholate [periplasm]

422. Deoxyguanosine diffusion extracellular to periplasm
   Deoxyguanosine [extracellular space] ⇌ Deoxyguanosine [periplasm]

423. deoxyguanosine transport in via proton symport, periplasmatic
   Deoxyguanosine [periplasm] + H+ [periplasm] → Deoxyguanosine [cytosol] + H+ [cytosol]

424. 5,6-Dihydro-5-fluorouracil diffusion extracellular to periplasm
   5,6-Dihydro-5-fluorouracil [extracellular space] ⇌ 5,6-Dihydro-5-fluorouracil [periplasm]

425. 5,6-Dihydro 5-Fluoro Uracil Transport via Faciliated Diffusion, periplasmatic
   5,6-Dihydro-5-fluorouracil [periplasm] ⇌ 5,6-Dihydro-5-fluorouracil [cytosol]

426. 2,3-dihydroxicinnamic acid diffusion extracellular to periplasm
   2,3-dihydroxicinnamic acid [extracellular space] ⇌ 2,3-dihydroxicinnamic acid [periplasm]

427. 2,3-dihydroxicinnamic acid transport in via proton symport reversible, periplasmatic
   2,3-dihydroxicinnamic acid [periplasm] + H+ [periplasm] ⇌ 2,3-dihydroxicinnamic acid [cytosol] + H+ [cytosol]

428. 3-(2,3-Dihydroxyphenyl)propanoate diffusion extracellular to periplasm
   3-(2,3-Dihydroxyphenyl)propanoate [extracellular space] ⇌ 3-(2,3-Dihydroxyphenyl)propanoate [periplasm]

429. 3-(2,3-Dihydroxyphenyl)propanoate transport in via proton symport reversible, periplasmatic
   3-(2,3-Dihydroxyphenyl)propanoate [periplasm] + H+ [periplasm] ⇌ 3-(2,3-Dihydroxyphenyl)propanoate [cytosol] + H+ [cytosol]

430. Digoxin 16-Glucuronide diffusion extracellular to periplasm
   Digoxin 16-Glucuronide [extracellular space] ⇌ Digoxin 16-Glucuronide [periplasm]

431. Glucuronate transport in via proton symport Digoxin 16-Glucuronide, periplasmatic
   Digoxin 16-Glucuronide [periplasm] + H+ [periplasm] → Digoxin 16-Glucuronide [cytosol] + H+ [cytosol]

432. beta-glucuronidase reaction product export Digoxin, periplasmatic
   Digoxin [cytosol] → Digoxin [periplasm]

433. Digoxin diffusion extracellular to periplasm
   Digoxin [extracellular space] ⇌ Digoxin [periplasm]

434. Deoxyinosine diffusion extracellular to periplasm
   Deoxyinosine [extracellular space] ⇌ Deoxyinosine [periplasm]

435. deoxyinosine transport in via proton symport, periplasmatic
   Deoxyinosine [periplasm] + H+ [periplasm] → Deoxyinosine [cytosol] + H+ [cytosol]

436. Deleobuvir Glucuronide diffusion extracellular to periplasm
   Deleobuvir Glucuronide [extracellular space] ⇌ Deleobuvir Glucuronide [periplasm]

437. Glucuronate transport in via proton symport Deleobuvir Glucuronide, periplasmatic
   Deleobuvir Glucuronide [periplasm] + H+ [periplasm] → Deleobuvir Glucuronide [cytosol] + H+ [cytosol]

438. beta-glucuronidase reaction product export Deleobuvir, periplasmatic
   Deleobuvir [cytosol] → Deleobuvir [periplasm]

439. Deleobuvir diffusion extracellular to periplasm
   Deleobuvir [extracellular space] ⇌ Deleobuvir [periplasm]

440. Dimethylamine diffusion extracellular to periplasm
   Dimethylamine [extracellular space] ⇌ Dimethylamine [periplasm]

441. Dimethylamine transport via proton symport, reversible, periplasmatic
   Dimethylamine [periplasm] + H+ [periplasm] ⇌ Dimethylamine [cytosol] + H+ [cytosol]

442. Dimethyl sulfoxide diffusion extracellular to periplasm
   Dimethyl sulfoxide [extracellular space] ⇌ Dimethyl sulfoxide [periplasm]

443. Dimethyl sulfide diffusion extracellular to periplasm
   Dimethyl sulfide [extracellular space] ⇌ Dimethyl sulfide [periplasm]

444. beta-glucuronidase reaction product export 5-O-Desmethyl Donepezil, periplasmatic
   5-O-Desmethyl Donepezil [cytosol] → 5-O-Desmethyl Donepezil [periplasm]

445. 5-O-Desmethyl Donepezil diffusion extracellular to periplasm
   5-O-Desmethyl Donepezil [extracellular space] ⇌ 5-O-Desmethyl Donepezil [periplasm]

446. beta-glucuronidase reaction product export 6-O-Desmethyldonepezil, periplasmatic
   6-O-Desmethyldonepezil [cytosol] → 6-O-Desmethyldonepezil [periplasm]

447. 6-O-Desmethyldonepezil diffusion extracellular to periplasm
   6-O-Desmethyldonepezil [extracellular space] ⇌ 6-O-Desmethyldonepezil [periplasm]

448. Donepezil Metabolite M11 diffusion extracellular to periplasm
   Donepezil Metabolite M11 [extracellular space] ⇌ Donepezil Metabolite M11 [periplasm]

449. Glucuronate transport in via proton symport Donepezil Metabolite M11, periplasmatic
   Donepezil Metabolite M11 [periplasm] + H+ [periplasm] → Donepezil Metabolite M11 [cytosol] + H+ [cytosol]

450. Donepezil Metabolite M12 diffusion extracellular to periplasm
   Donepezil Metabolite M12 [extracellular space] ⇌ Donepezil Metabolite M12 [periplasm]

451. Glucuronate transport in via proton symport Donepezil Metabolite M12, periplasmatic
   Donepezil Metabolite M12 [periplasm] + H+ [periplasm] → Donepezil Metabolite M12 [cytosol] + H+ [cytosol]

452. Donepezil Metabolite M13 diffusion extracellular to periplasm
   Donepezil Metabolite M13 [extracellular space] ⇌ Donepezil Metabolite M13 [periplasm]

453. Glucuronate transport in via proton symport Donepezil Metabolite M13, periplasmatic
   Donepezil Metabolite M13 [periplasm] + H+ [periplasm] → Donepezil Metabolite M13 [cytosol] + H+ [cytosol]

454. Donepezil Metabolite M14 diffusion extracellular to periplasm
   Donepezil Metabolite M14 [extracellular space] ⇌ Donepezil Metabolite M14 [periplasm]

455. Glucuronate transport in via proton symport Donepezil Metabolite M14, periplasmatic
   Donepezil Metabolite M14 [periplasm] + H+ [periplasm] → Donepezil Metabolite M14 [cytosol] + H+ [cytosol]

456. beta-glucuronidase reaction product export Donepezil Metabolite M9, periplasmatic
   Donepezil Metabolite M9 [cytosol] → Donepezil Metabolite M9 [periplasm]

457. Donepezil Metabolite M9 diffusion extracellular to periplasm
   Donepezil Metabolite M9 [extracellular space] ⇌ Donepezil Metabolite M9 [periplasm]

458. Etravarine Dihydroxylated Glucuronide diffusion extracellular to periplasm
   Etravarine Dihydroxylated Glucuronide [extracellular space] ⇌ Etravarine Dihydroxylated Glucuronide [periplasm]